One subsystem of AGORA2 Streptococcus mutans TCI 30, a genome-scale metabolic model of Streptococcus mutans TCI 30, version 2.01: 14 reactions and 16 genes.

reaction | equation | compartment | EC | gene rule | PMID
dCMP deaminase irreversible | dCMP + H2O + H+ -> dUMP + Ammonium | cytosol | - | KCK_RS0108240 | -
5-Nucleotidase (dUMP) | dUMP + H2O -> Deoxyuridine + phosphate | cytosol | 3.1.3.5, 3.1.3.89 | WP_019320717.1 or WP_032528057.1 or KCK_RS0105470 | -
dCTP aminohydrolase (dUMP-forming) | dCTP + 2 H2O -> dUMP + Ammonium + Diphosphate | cytosol | - | KCK_RS0105090 or WP_002262221.1 | -
DUTP Diphosphatase | dUTP + H2O -> dUMP + H+ + Diphosphate | cytosol | 3.6.1.-, 3.6.1.23, 3.6.1.9 | (I6L88_RS07410 [WP_002265011.1] or KCK_RS0101430) or (KCK_RS0101060 or WP_002262750.1) | -
5-Nucleotidase (UMP) | H2O + UMP -> phosphate + Uridine | cytosol | 3.1.3.5 | WP_032528057.1 or WP_019320717.1 or KCK_RS0105470 | -
Pyrimidine-Nucleoside Phosphorylase (Uracil) | phosphate + Uridine <-> alpha-D-Ribose 1-phosphate + uracil | cytosol | 2.4.2.2, 2.4.2.3 | (KCK_RS0105100 or WP_019321945.1) or KCK_RS0109445 | -
pyrimidine nucleoside phosphorylase cytosine | cytosine + alpha-D-Ribose 1-phosphate <-> Cytidine + phosphate | cytosol | 2.4.2.2 | KCK_RS0105100 or WP_019321945.1 | -
Cytidine Deaminase | Cytidine + H2O + H+ -> Ammonium + Uridine | cytosol | 3.5.4.5 | (WP_002262221.1 or KCK_RS0105090) or KCK_RS0102580 | -
5-Nucleotidase (dCMP) | dCMP + H2O -> Deoxycytidine + phosphate | cytosol | 3.1.3.5, 3.1.3.89 | KCK_RS0105470 or WP_032528057.1 or WP_019320717.1 | -
Deoxycytidine Deaminase | Deoxycytidine + H2O + H+ -> Deoxyuridine + Ammonium | cytosol | 3.5.4.5 | (WP_002262221.1 or KCK_RS0105090) or KCK_RS0102580 | -
5-Nucleotidase (CMP) | CMP + H2O -> Cytidine + phosphate | cytosol | 3.1.3.5, 3.1.3.91 | KCK_RS0105470 or WP_019320717.1 or WP_032528057.1 | -
5-Nucleotidase (dTMP) | dTMP + H2O -> phosphate + Thymidine | cytosol | 3.1.3.35, 3.1.3.5, 3.1.3.89 | WP_032528057.1 or WP_019320717.1 or KCK_RS0105470 | -
5, 6-Dihydrouracil:NAD+ Oxidoreductase | 5,6-dihydrouracil + NAD+ -> H+ + NADH + uracil | cytosol | 1.3.1.1 | WP_002271132.1 or KCK_RS0103495 | -
5, 6-Dihydrothymine:NAD+ Oxidoreductase | H+ + NADH + Thymine -> 5,6-dihydrothymine + NAD+ | cytosol | 1.3.1.1 | KCK_RS0103495 or WP_002271132.1 | -

Subsystem: Pyrimidine catabolism